K_pneumonieae_rBioNet (opencobra/cobratoolbox): Glycolysis/Gluconeogenesis
Organism: Klebsiella pneumoniae subsp. pneumoniae MGH 78578
22 reactions and 32 genes.

reaction | equation | compartment | EC | gene rule | PMID
ENO: enolase | D-Glycerate 2-phosphate <=> H2O + Phosphoenolpyruvate | cytosol | 4.2.1.11 | KPN_03123 | -
PYK: pyruvate kinase | H+ + ADP + Phosphoenolpyruvate => ATP(4-) + pyruvate | cytosol | 2.7.1.40 | KPN_02369 or KPN_01093 or KPN_02133 | -
GLGC: glucose-1-phosphate adenylyltransferase | H+ + ATP(4-) + D-Glucose 1-phosphate => Diphosphate + ADPglucose | cytosol | 2.7.7.27 | KPN_03796 | -
GLCS1: glycogen synthase (ADPGlc) | ADPglucose => H+ + ADP + Glycogen | cytosol | 2.4.1.21 | KPN_03795 | -
GLBRAN2: 1,4-alpha-glucan branching enzyme (glycogen -> bglycogen) | Glycogen => branching glycogen | cytosol | 2.4.1.18 | KPN_03798 | -
GLCP2: glycogen phosphorylase | phosphate + branching glycogen => D-Glucose 1-phosphate | cytosol | 2.4.1.1 | KPN_03794 or KPN_03787 | -
GLDBRAN2: glycogen debranching enzyme (bglycogen -> glycogen) | branching glycogen => Glycogen | cytosol | 2.4.1.18 | KPN_03797 | -
GLCP: glycogen phosphorylase | phosphate + Glycogen => D-Glucose 1-phosphate | cytosol | - | KPN_03787 or KPN_03794 | -
HEX1: hexokinase (D-glucose:ATP) | ATP(4-) + D-Glucose => H+ + ADP + D-Glucose 6-phosphate | cytosol | 2.7.1.1, 2.7.1.2 | KPN_02738 | -
G6PP: glucose-6-phosphate phosphatase | H2O + D-Glucose 6-phosphate => phosphate + D-Glucose | cytosol | 3.1.3.58, 3.1.3.9 | KPN_00856 | -
PGI: glucose-6-phosphate isomerase | D-Glucose 6-phosphate <=> D-Fructose 6-phosphate | cytosol | 5.3.1.9 | KPN_04413 | -
F6PA: fructose 6-phosphate aldolase | D-Fructose 6-phosphate <=> Glyceraldehyde 3-phosphate + Dihydroxyacetone | cytosol | 4.1.2 | KPN_04242 | -
FBA: fructose-bisphosphate aldolase | D-Fructose 1,6-bisphosphate <=> Dihydroxyacetone phosphate + Glyceraldehyde 3-phosphate | cytosol | 4.1.2.13 | KPN_03354 or KPN_02549 | -
TPI: triose-phosphate isomerase | Dihydroxyacetone phosphate <=> Glyceraldehyde 3-phosphate | cytosol | 5.3.1.1 | KPN_04005 or KPN_01120 | -
GAPD: glyceraldehyde-3-phosphate dehydrogenase | NAD+ + phosphate + Glyceraldehyde 3-phosphate <=> H+ + NADH + 3-Phospho-D-glyceroyl phosphate | cytosol | 1.2.1.12, 1.2.1.59 | KPN_01197 | -
PGK: phosphoglycerate kinase | ATP(4-) + 3-Phospho-D-glycerate <=> ADP + 3-Phospho-D-glyceroyl phosphate | cytosol | 2.7.2.3 | KPN_03355 | -
PFK: phosphofructokinase | ATP(4-) + D-Fructose 6-phosphate => H+ + ADP + D-Fructose 1,6-bisphosphate | cytosol | 2.7.1.11 | KPN_04223 or KPN_02183 | -
FBP: fructose-bisphosphatase | H2O + D-Fructose 1,6-bisphosphate => phosphate + D-Fructose 6-phosphate | cytosol | 3.1.3.11 | KPN_04626 or KPN_04001 | -
PPS: phosphoenolpyruvate synthase | H2O + ATP(4-) + pyruvate => 2 H+ + phosphate + AMP + Phosphoenolpyruvate | cytosol | 2.7.9.2 | KPN_02160 | -
PDH: pyruvate dehydrogenase | NAD+ + CoA + pyruvate => NADH + CO2 + Acetyl-CoA | cytosol | 1.2.1, 1.2.1.51, 1.2.4.1 | KPN_00120 and KPN_00118 and KPN_00119 | -
G1PPpp: Glucose-1-phosphatase | H2O + D-Glucose 1-phosphate => phosphate + D-Glucose | periplasm | 3.1.3.10 | KPN_01027 | -
PGM: phosphoglycerate mutase | D-Glycerate 2-phosphate <=> 3-Phospho-D-glycerate | cytosol | 5.4.2.1, 5.4.2.11, 5.4.2.12 | KPN_00768 or KPN_04850 or KPN_03956 | -

Genes: KPN_03123, KPN_04242, KPN_03354, KPN_02549, KPN_04626, KPN_04001, KPN_01027, KPN_00856, KPN_01197, KPN_03798, KPN_03787, KPN_03794, KPN_03795, KPN_03797, KPN_03796, KPN_02738, KPN_00120, KPN_00118, KPN_00119, KPN_04223, KPN_02183, KPN_04413, KPN_03355, KPN_00768, KPN_04850, KPN_03956, KPN_02160, KPN_02369, KPN_01093, KPN_02133, KPN_04005, KPN_01120